Model Exported from COBRA Toolbox (emilpaulitz/PCM): MetaCyc:3,8-divinyl-chlorophyllide a biosynthesis I (aerobic, light-dependent)
Organism: an organism or community that the file does not name
6 reactions and 6 genes.

1. magnesium-protoporphyrin IX monomethyl ester (oxidative) cyclase, EC 1.14.13.81
   NADPH + O2, oxygen + H+, proton + 13(1)-Hydroxy-magnesium-protoporphyrin IX 13-monomethyl ester + 1.24699 prot_G00928 → 2 H2O, water + NADP+ + 13(1)-Oxo-magnesium-protoporphyrin IX 13-monomethyl ester  (chloroplast)
   Genes: ATws_4_3G52080

2. uroporphyrinogen III decarboxylase d0, EC 4.1.1.37
   4 H+, proton + Uroporphyrinogen_III + 31.9444 prot_G00515 → Coproporphyrinogen_III + 4 CO2, carbon dioxide  (chloroplast)
   Genes: ATws_4_2G39060

3. coproporphyrinogen III oxidase d0, EC 1.3.3.3
   O2, oxygen + 2 H+, proton + Coproporphyrinogen_III + 0.639149 prot_G00269 → 2 H2O, water + Protoporphyrinogen_IX + 2 CO2, carbon dioxide  (chloroplast)
   Genes: ATws_4_1G12430

4. protoporphyrinogen-IX:oxygen oxidoreductase, EC 1.3.3.4
   3 O2, oxygen + Protoporphyrinogen_IX + 2.22153 prot_G00998 → 3 Hydrogen peroxide + Protoporphyrin  (chloroplast)
   Genes: ATws_4_4G12190

5. coproporphyrinogen III oxidase d0, EC 1.3.3.3
   O2, oxygen + 2 H+, proton + Coproporphyrinogen_III + 0.59342 prot_G00990 → 2 H2O, water + Protoporphyrinogen_IX + 2 CO2, carbon dioxide  (chloroplast)
   Genes: ATws_4_4G13810

6. uroporphyrinogen III decarboxylase d0, EC 4.1.1.37
   4 H+, proton + Uroporphyrinogen_III + 33.8906 prot_G00867 → Coproporphyrinogen_III + 4 CO2, carbon dioxide  (chloroplast)
   Genes: ATws_4_3G23990

Genes: ATws_4_1G12430, ATws_4_4G13810, ATws_4_3G52080, ATws_4_4G12190, ATws_4_2G39060, ATws_4_3G23990